698959.3 (emmamglass/bacterialvaginosis_interactions): Riboflavin metabolism
Organism: Gardnerella pickettii 00703C2mash
4 reactions and 3 genes.
The model file names no subsystems; reactions are grouped by the subsystem or pathway that their identifiers have in BiGG, VMH, KEGG or MetaCyc, so a group may be only a fragment of its pathway.
Identifiers like sbr:SY1_23010 are KEGG genes, often of other species, which seem to stand in for this genome's matching genes.

1. ATP:riboflavin 5'-phosphotransferase (rxn32424_c), EC 2.7.1.26
   Riboflavin + ATP <=> ADP + FMN  (cytosol)
   Genes: sbr:SY1_23010 or gvg:HMPREF0421_20346

2. ATP:FMN adenylyltransferase (rxn33129_c), EC 2.7.7.2
   ATP + FMN => FAD + PPi  (cytosol)
   Genes: sbr:SY1_23010 or gvg:HMPREF0421_20346

3. 5-amino-6-(5-phosphoribitylamino)uracil phosphatase (rxn31834_c), EC 3.1.3.-, 3.1.3.104
   5-Amino-6--5-phosphoribitylaminouracil + H2O => 4--1-D-Ribitylamino-5-aminouracil + Phosphate  (cytosol)
   Genes: clt:CM240_0372

4. Fad Pyrophosphatase (rxn33436_c), EC 3.6.1.18, 3.6.1.9
   H2O + FAD => AMP + FMN + 2 H+  (cytosol)

Genes: sbr:SY1_23010, gvg:HMPREF0421_20346, clt:CM240_0372